Organism: Bos taurus
Category: Metabolic
Propagated by homology from PW036942

Steps
1. NADH + Dihydroxyacetone phosphate + Hydrogen Ion => NAD + Glycerol 3-phosphate; catalysed by Glycerol-3-phosphate dehydrogenase [NAD(+)], cytoplasmic (GPD1)
2. Docosanoyl-CoA + Glycerol 3-phosphate => Coenzyme A + LPA(22:0/0:0); catalysed by Dihydroxyacetone phosphate acyltransferase (GNPAT)
3. Transport: LPA(22:0/0:0) [Mitochondrial Outer Membrane] => LPA(22:0/0:0) [Endoplasmic Reticulum Membrane]
4. Lauroyl-CoA + LPA(22:0/0:0) => Coenzyme A + PA(22:0/12:0); catalysed by 1-acyl-sn-glycerol-3-phosphate acyltransferase alpha (AGPAT1)
5. Water + PA(22:0/12:0) => DG(22:0/12:0/0:0) + Phosphate; catalysed by Lipin 1 (LPIN1)
6. DG(22:0/12:0/0:0) + Isononadecanoyl-CoA => Coenzyme A + TG(22:0/12:0/i-19:0); catalysed by Diacylglycerol O-acyltransferase 1 (DGAT1)

Linked pathways
Glycolysis via Dihydroxyacetone phosphate

Proteins
Glycerol-3-phosphate dehydrogenase [NAD(+)], cytoplasmic (GPD1, Q5EA88); Dihydroxyacetone phosphate acyltransferase (GNPAT, A4IF87); Lipin 1 (LPIN1, E1BPE8); Diacylglycerol O-acyltransferase 1 (DGAT1, Q8MK44); 1-acyl-sn-glycerol-3-phosphate acyltransferase alpha (AGPAT1, Q95JH2)

Metabolites
Coenzyme A; DG(22:0/12:0/0:0); Dihydroxyacetone phosphate; Docosanoyl-CoA; Glycerol 3-phosphate; Hydrogen Ion; Isononadecanoyl-CoA; LPA(22:0/0:0); Lauroyl-CoA; NAD; NADH; PA(22:0/12:0); Phosphate; TG(22:0/12:0/i-19:0); Water

Description
A triglyceride (TG, triacylglycerol, TAG, or triacylglyceride) is an ester derived from glycerol and three fatty acids. Triglycerides are the main constituents of body fat in humans and other animals, as well as vegetable fat. They are also present in the blood to enable the bidirectional transference of adipose fat and blood glucose from the liver, and are a major component of human skin oils (Wikipedia). De novo biosynthesis of triglycerides is also known as the phosphatidic acid pathway, and it is mainly associated with the liver and adipose tissue. All membrane-localized enzymes are coloured dark green in the image. First, dihydroxyacetone phosphate (or glycerone phosphate) from glycolysis is used by the cytosolic enzyme glycerol-3-phosphate dehydrogenase [NAD(+)] to synthesize sn-glycerol 3-phosphate. Second, the mitochondrial outer membrane enzyme glycerol-3-phosphate acyltransferase esterifies an acyl-group to the sn-1 position of sn-glycerol 3-phosphate to form 1-acyl-sn-glycerol 3-phosphate (lysophosphatidic acid or LPA). The next three steps are localized to the endoplasmic reticulum membrane. The enzyme 1-acyl-sn-glycerol-3-phosphate acyltransferase converts LPA into phosphatidic acid (1,2-diacyl-sn-glycerol 3-phosphate) by esterifying an acyl-group to the sn-2 position of the glycerol backbone. Next, magnesium-dependent phosphatidate phosphatase catalyzes the conversion of phosphatidic acid into diacylglycerol. Last, the enzyme diacylglycerol O-acyltransferase synthesizes triacylglycerol from diacylglycerol and a fatty acyl-CoA.

References
PMID 8944226

Pathway: De Novo Triacylglycerol Biosynthesis TG(22:0/12:0/i-19:0) (SMP0109772, PW110815)